Glutathione metabolism in Methylobacterium sp. Leaf92
Subsystem of Methylobacterium_sp__Leaf92_SEED_model (roschlec/phdproject), a genome-scale metabolic model of Methylobacterium sp. Leaf92. It holds 8 reactions and 14 genes.
The model file names no subsystems; reactions are grouped by the subsystem or pathway that their identifiers have in BiGG, VMH, KEGG or MetaCyc, so a group may be only a fragment of its pathway.

1. trypanothione:hydroperoxide oxidoreductase, EC 1.11.1.15
   TSH + ROOH <-> H2O + TSST + ROH  (cytosol_0)
   Genes: fig|1736248.4.peg.1126

2. 5 oxo L proline amidohydrolase ATP hydrolysing, EC 3.5.2.9
   2 H2O + ATP + 5-Oxoproline -> ADP + Phosphate + L-Glutamate + H+  (cytosol_0)
   Genes: fig|1736248.4.peg.2097

3. L-Glutamate:L-cysteine gamma-ligase (ADP-forming), EC 6.3.2.2
   ATP + L-Glutamate + L-Cysteine -> ADP + Phosphate + H+ + gamma-Glutamylcysteine  (cytosol_0)
   Genes: fig|1736248.4.peg.90

4. gamma-L-Glutamyl-L-cysteine:glycine ligase (ADP-forming), EC 6.3.2.3
   ATP + Glycine + gamma-Glutamylcysteine -> ADP + Phosphate + GSH + H+  (cytosol_0)
   Genes: fig|1736248.4.peg.130

5. glutathione gamma glutamylaminopeptidase, EC 2.3.2.2, 3.4.19.13
   H2O + GSH <-> L-Glutamate + Cys-Gly  (cytosol_0)
   Genes: fig|1736248.4.peg.876 or fig|1736248.4.peg.4234 or fig|1736248.4.peg.3493

6. L cysteinylglycine dipeptidase, EC 3.4.11.1, 3.4.11.2, 3.4.11.23
   H2O + Cys-Gly <-> Glycine + L-Cysteine  (cytosol_0)
   Genes: (fig|1736248.4.peg.2969 or fig|1736248.4.peg.1467) or fig|1736248.4.peg.2401 or fig|1736248.4.peg.2167 or fig|1736248.4.peg.770

7. glutathione:NADP+ oxidoreductase, EC 1.6.4.2, 1.8.1.7
   NADP + 2 GSH <-> NADPH + H+ + Oxidized glutathione  (cytosol_0)
   Genes: fig|1736248.4.peg.1564

8. Thiosulfate:thiol sulfurtransferase, EC 2.8.1.3
   2 GSH + H2S2O3 <-> H+ + Sulfite + Oxidized glutathione + H2S  (cytosol_0)
   Genes: fig|1736248.4.peg.2150

Genes: fig|1736248.4.peg.130, fig|1736248.4.peg.90, fig|1736248.4.peg.2969, fig|1736248.4.peg.1467, fig|1736248.4.peg.2401, fig|1736248.4.peg.2167, fig|1736248.4.peg.770, fig|1736248.4.peg.1126, fig|1736248.4.peg.876, fig|1736248.4.peg.4234, fig|1736248.4.peg.3493, fig|1736248.4.peg.1564, fig|1736248.4.peg.2097, fig|1736248.4.peg.2150